SRR9220446.asm1 (Gibbons-Lab/2021_microbiome_course_data): Inorganic polyphosphates metabolism
Organism: an organism or community that the file does not name
3 reactions and 2 genes.
The model file names no subsystems; reactions are grouped by the subsystem or pathway that their identifiers have in BiGG, VMH, KEGG or MetaCyc, so a group may be only a fragment of its pathway.

1. Inorganic diphosphatase (IDPh_1)
   H2O + Diphosphate -> 2 Phosphate + H+  (cytosol)
   Genes: k141_100_24

2. Polyphosphate utilization  GDP dependent (PPK50_B)
   47 GDP + Polyphosphate 50 -> 47 GTP + Inorganic triphosphate  (cytosol)
   Genes: k141_113_235

3. Polyphosphate kinase  PolyP synthesis (PPK50r)
   47 ATP + Inorganic triphosphate <-> 47 ADP + Polyphosphate 50  (cytosol)
   Genes: k141_113_235